One subsystem of SRR9219875.asm1 (Gibbons-Lab/2021_microbiome_course_data), a genome-scale metabolic model of an organism or community that the file does not name: 11 reactions and 15 genes.
The model file names no subsystems; reactions are grouped by the subsystem or pathway that their identifiers have in BiGG, VMH, KEGG or MetaCyc, so a group may be only a fragment of its pathway.

1. L-arginine transport via ABC system, EC 3.6.3.21
   L-Arginine [extracellular space] + ATP [cytosol] + H2O [cytosol] → ADP [cytosol] + L-Arginine [cytosol] + H+ [cytosol] + Phosphate [cytosol]
   Genes: k141_31_65 or k141_31_66 or k141_57_107 or k141_63_48 or (k141_31_65 and k141_63_48) or (k141_31_67 and k141_49_21 and k141_49_22)

2. L-asparagine transport via ABC system
   L-Asparagine [extracellular space] + ATP [cytosol] + H2O [cytosol] → ADP [cytosol] + L-Asparagine [cytosol] + H+ [cytosol] + Phosphate [cytosol]
   Genes: k141_31_65 or k141_31_66 or k141_57_107 or k141_63_48

3. Glycine transport via ABC system
   ATP [cytosol] + Glycine [extracellular space] + H2O [cytosol] → ADP [cytosol] + Glycine [cytosol] + H+ [cytosol] + Phosphate [cytosol]
   Genes: k141_31_65 or k141_31_66 or k141_57_107 or k141_63_48

4. L-lysine transport via ABC system, EC 3.6.3.21
   ATP [cytosol] + H2O [cytosol] + L-Lysine [extracellular space] → ADP [cytosol] + H+ [cytosol] + L-Lysine [cytosol] + Phosphate [cytosol]
   Genes: k141_31_65 or k141_31_66 or k141_57_107 or k141_63_48

5. NAabc
   ATP [cytosol] + H2O [cytosol] + Sodium [extracellular space] → ADP [cytosol] + H+ [cytosol] + Sodium [cytosol] + Phosphate [cytosol]
   Genes: k141_36_106 or k141_59_44 or k141_7_10

6. PHEabc
   ATP [cytosol] + H2O [cytosol] + L-Phenylalanine [extracellular space] → ADP [cytosol] + H+ [cytosol] + L-Phenylalanine [cytosol] + Phosphate [cytosol]
   Genes: k141_31_65 or k141_31_66 or k141_57_107 or k141_63_48

7. Raffinose transport via ABC system (import)
   ATP [cytosol] + H2O [cytosol] + Raffinose [extracellular space] → ADP [cytosol] + H+ [cytosol] + Phosphate [cytosol] + Raffinose [cytosol]
   Genes: k141_32_8

8. L-serine transport via ABC system
   ATP [cytosol] + H2O [cytosol] + L-Serine [extracellular space] → ADP [cytosol] + H+ [cytosol] + Phosphate [cytosol] + L-Serine [cytosol]
   Genes: k141_31_65 or k141_31_66 or k141_57_107 or k141_63_48

9. L-threonine transport via ABC system
   ATP [cytosol] + H2O [cytosol] + L-Threonine [extracellular space] → ADP [cytosol] + H+ [cytosol] + Phosphate [cytosol] + L-Threonine [cytosol]
   Genes: k141_31_65 or k141_31_66 or k141_57_107 or k141_63_48 or (k141_39_76 and k141_39_77 and k141_39_78 and k141_39_79)

10. TRPabc
   ATP [cytosol] + H2O [cytosol] + L-Tryptophan [extracellular space] → ADP [cytosol] + H+ [cytosol] + Phosphate [cytosol] + L-Tryptophan [cytosol]
   Genes: k141_31_65 or k141_31_66 or k141_57_107 or k141_63_48

11. TYRabc
   ATP [cytosol] + H2O [cytosol] + L-Tyrosine [extracellular space] → ADP [cytosol] + H+ [cytosol] + Phosphate [cytosol] + L-Tyrosine [cytosol]
   Genes: k141_31_65 or k141_31_66 or k141_57_107 or k141_63_48

Subsystem: ATP-driven transport